# Phosphatidylcholine Biosynthesis PC(22:6(4Z,7Z,10Z,13Z,16Z,19Z)/22:2(13Z,16Z)) (SMP0131305, PW132973)

Organism: Mus musculus
Category: Metabolite Pathway / Metabolic
Propagated by homology from PW015862

## Description
Phosphatidylcholines (PC) are a class of phospholipids that incorporate a phosphocholine headgroup into a diacylglycerol backbone. They are the most abundant phospholipid in eukaryotic cell membranes and has both structural and signalling roles. In eukaryotes, there exist two phosphatidylcholine biosynthesis pathways: the Kennedy pathway and the methylation pathway. The Kennedy pathway begins with the direct phosphorylation of free choline into phosphocholine followed by conversion into CDP-choline and subsequently phosphatidylcholine. It is the major synthesis route in animals. The methylation pathway involves the 3 successive methylations of phosphatidylethanolamine to form phosphatidylcholine. The first reaction of the Kennedy pathway involves the cytosol-localized enzyme choline/ethanolamine kinase catalyzing the conversion of choline into phosphocholine. Second, choline-phosphate cytidylyltransferase, localized to the endoplasmic reticulum membrane, catalyzes the conversion of phosphocholine to CDP-choline. Last, choline/ethanolaminephosphotransferase catalyzes phosphatidylcholine biosynthesis from CDP-choline. It requires either magnesium or manganese ions as cofactors. A parallel Kennedy pathway forms phosphatidylethanolamine from ethanolamine - the only difference being a different enzyme, ethanolamine-phosphate cytidylyltransferase, catalyzing the second step. Phosphatidylethanolamine is also synthesized from phosphatidylserine in the mitochondrial membrane by phosphatidylserine decarboxylase. Phosphatidylethanolamine funnels into the methylation pathway in which phosphatidylethanolamine N-methyltransferase (PEMT) then catalyzes three sequential N-methylation steps to convert phosphatidylethanolamine to phosphatidylcholine. PEMT uses S-adenosyl-L-methionine as a methyl donor.

## Proteins
Ethanolamine-phosphate cytidylyltransferase (Pcyt2, Q922E4); Phosphatidylethanolamine N-methyltransferase (Pemt, Q61907); Phosphatidylethanolamine N-methyltransferase (Pemt, Q8R0I1); Choline-phosphate cytidylyltransferase; Choline/ethanolamine kinase; Choline/EthanolaminePhosphoTransferase

## Genes in the diagram
Chka, Cept1

## Metabolites
Adenosine diphosphate; Adenosine triphosphate; Carbon dioxide; CDP-Choline; CDP-ethanolamine; Choline; Cytidine monophosphate; Cytidine triphosphate; DG(22:6(4Z,7Z,10Z,13Z,16Z,19Z)/22:2(13Z,16Z)/0:0); Ethanolamine; Hydrogen Ion; O-Phosphoethanolamine; PC(22:6(4Z,7Z,10Z,13Z,16Z,19Z)/22:2(13Z,16Z)); PE(22:6(4Z,7Z,10Z,13Z,16Z,19Z)/22:2(13Z,16Z)); PE-NMe(22:6(4Z,7Z,10Z,13Z,16Z,19Z)/22:2(13Z,16Z)); PE-NMe2(22:6(4Z,7Z,10Z,13Z,16Z,19Z)/22:2(13Z,16Z)); Phosphorylcholine; PS(22:6(4Z,7Z,10Z,13Z,16Z,19Z)/22:2(13Z,16Z)); Pyrophosphate; S-Adenosylhomocysteine; S-Adenosylmethionine

## Reactions among these elements
1. Ethanolamine + Adenosine triphosphate => O-Phosphoethanolamine + Adenosine diphosphate + Hydrogen Ion; enzyme: Choline/ethanolamine kinase (Chka)
2. Cytidine triphosphate + O-Phosphoethanolamine => Pyrophosphate + CDP-ethanolamine; enzyme: Ethanolamine-phosphate cytidylyltransferase (Pcyt2)
3. CDP-ethanolamine + DG(22:6(4Z,7Z,10Z,13Z,16Z,19Z)/22:2(13Z,16Z)/0:0) => Cytidine monophosphate + PE(22:6(4Z,7Z,10Z,13Z,16Z,19Z)/22:2(13Z,16Z)); enzyme: Choline/ethanolaminephosphotransferase
4. S-Adenosylmethionine + PE(22:6(4Z,7Z,10Z,13Z,16Z,19Z)/22:2(13Z,16Z)) => S-Adenosylhomocysteine + PE-NMe(22:6(4Z,7Z,10Z,13Z,16Z,19Z)/22:2(13Z,16Z)); enzyme: Phosphatidylethanolamine N-methyltransferase
5. PE-NMe(22:6(4Z,7Z,10Z,13Z,16Z,19Z)/22:2(13Z,16Z)) + S-Adenosylmethionine => PE-NMe2(22:6(4Z,7Z,10Z,13Z,16Z,19Z)/22:2(13Z,16Z)) + S-Adenosylhomocysteine; enzyme: Phosphatidylethanolamine N-methyltransferase
6. S-Adenosylmethionine + PE-NMe2(22:6(4Z,7Z,10Z,13Z,16Z,19Z)/22:2(13Z,16Z)) => S-Adenosylhomocysteine + PC(22:6(4Z,7Z,10Z,13Z,16Z,19Z)/22:2(13Z,16Z)); enzyme: Phosphatidylethanolamine N-methyltransferase
7. Choline + Adenosine triphosphate => Phosphorylcholine + Adenosine diphosphate; enzyme: Choline/ethanolamine kinase (Chka)
8. Phosphorylcholine + Cytidine triphosphate + Hydrogen Ion => CDP-Choline + Pyrophosphate; enzyme: Choline-phosphate cytidylyltransferase (Pcyt1a)
9. CDP-Choline + DG(22:6(4Z,7Z,10Z,13Z,16Z,19Z)/22:2(13Z,16Z)/0:0) => Cytidine monophosphate + Hydrogen Ion + PC(22:6(4Z,7Z,10Z,13Z,16Z,19Z)/22:2(13Z,16Z)); enzyme: Choline/ethanolaminephosphotransferase
10. PS(22:6(4Z,7Z,10Z,13Z,16Z,19Z)/22:2(13Z,16Z)) => PE(22:6(4Z,7Z,10Z,13Z,16Z,19Z)/22:2(13Z,16Z)) + Carbon dioxide; enzyme: Phosphatidylserine decarboxylase

## References
PMID 8307580, PMID 7918629, PMID 9148929, PMID 15489334, PMID 21183079, PMID 9714798, PMID 10706593, PMID 19468303